One subsystem of AGORA2 Salmonella enterica subsp enterica serovar Typhi str Ty21a, a genome-scale metabolic model of Salmonella enterica subsp enterica serovar Typhi str Ty21a, version 2.01: 207 reactions and 64 genes (part 2 of 2).

106. anteisoheptadecanoyl-phosphatidylserine decarboxylase, EC 4.1.1.65
   H+ + Phosphatidylserine (14-methyl-hexadecanoyl, anteiso-C17) => CO2 + Phosphatidylethanolamine (14-methyl-hexadecanoyl, anteiso-C17)  (cytosol)
   Genes: TY21A_RS22430
   MetaNetX MNXR28690

107. isotetradecanoyl-glycerol-3-phosphate O-acyltransferase, EC 2.3.1.15
   Glycerol 3-phosphate + H+ + fa1coa,Iso-C14:0 CoA Isotetradecanoyl-CoA => 1-isotetradecanoyl-sn-glycerol 3-phosphate (12-methyl-tridecanoyl, iso-C14) + CoA  (cytosol)
   Genes: (WP_001272784.1 or TY21A_RS21095) or (TY21A_RS15910 and TY21A_RS08825)
   MetaNetX MNXR28664

108. isotetradecanoyl-1-acylglycerol-3-phosphate O-acyltransferase, EC 2.3.1.51
   1-isotetradecanoyl-sn-glycerol 3-phosphate (12-methyl-tridecanoyl, iso-C14) + fa1coa,Iso-C14:0 CoA Isotetradecanoyl-CoA => CoA + H+ + 1,2-diisotetradecanoyl-sn-glycerol 3-phosphate (12-methyl-tridecanoyl, iso-C14)  (cytosol)
   Genes: TY21A_RS15740 or WP_000965730.1
   MetaNetX MNXR28673

109. isotetradecanoyl-phosphatidate cytidylyltransferase, EC 2.7.7.41
   CTP + H+ + 1,2-diisotetradecanoyl-sn-glycerol 3-phosphate (12-methyl-tridecanoyl, iso-C14) => CDP-1,2-diisotetradecanoylglycerol (12-methyl-tridecanoyl, iso-C14) + Diphosphate  (cytosol)
   Genes: TY21A_RS01120 or WP_000922422.1
   MetaNetX MNXR80503

110. isotetradecanoyl-CDPdiacylglycerolsn-glycerol-3-phosphate 3-phosphatidyltransferase, EC 2.7.8.5
   CDP-1,2-diisotetradecanoylglycerol (12-methyl-tridecanoyl, iso-C14) + Glycerol 3-phosphate => CMP + H+ + Phosphatidylglycerophosphate (12-methyltridecanoyl, iso-C14)  (cytosol)
   Genes: WP_001160192.1 or TY21A_RS04780
   MetaNetX MNXR28718

111. isotetradecanoyl-Phosphatidylglycerophosphate phosphohydrolase, EC 3.1.3.27
   H2O + Phosphatidylglycerophosphate (12-methyltridecanoyl, iso-C14) => Phosphatidylglycerol (12-methyltridecanoyl, iso-C14) + phosphate  (cytosol)
   Genes: (WP_000154063.1 or TY21A_RS12450) or (WP_000948651.1 or TY21A_RS08295)
   MetaNetX MNXR28724

112. isotetradecanoyl-CDPdiacylglycerol-serine O-phosphatidyltransferase, EC 2.7.8.8
   CDP-1,2-diisotetradecanoylglycerol (12-methyl-tridecanoyl, iso-C14) + L-serine => CMP + H+ + Phosphatidylserine (12-methyl-tridecanoyl, iso-C14)  (cytosol)
   Genes: TY21A_RS01300
   MetaNetX MNXR28685

113. isotetradecanoyl-phosphatidylserine decarboxylase, EC 4.1.1.65
   H+ + Phosphatidylserine (12-methyl-tridecanoyl, iso-C14) => CO2 + Phosphatidylethanolamine (12-methyl-tridecanoyl, iso-C14)  (cytosol)
   Genes: TY21A_RS22430
   MetaNetX MNXR28691

114. isopentadecanoyl-glycerol-3-phosphate O-acyltransferase, EC 2.3.1.15
   Glycerol 3-phosphate + H+ + fa3coa,Iso-C15:0 CoA Isopentadecanoyl-CoA => 1-isopentadecanoyl-sn-glycerol 3-phosphate (13-methyl-tetradecanoyl, iso-C15) + CoA  (cytosol)
   Genes: (TY21A_RS21095 or WP_001272784.1) or (TY21A_RS08825 and TY21A_RS15910)
   MetaNetX MNXR28665

115. isopentadecanoyl-1-acylglycerol-3-phosphate O-acyltransferase, EC 2.3.1.51
   1-isopentadecanoyl-sn-glycerol 3-phosphate (13-methyl-tetradecanoyl, iso-C15) + fa3coa,Iso-C15:0 CoA Isopentadecanoyl-CoA => CoA + H+ + 1,2-diisopentadecanoyl-sn-glycerol 3-phosphate (13-methyl-tetradecanoyl, iso-C15)  (cytosol)
   Genes: WP_000965730.1 or TY21A_RS15740
   MetaNetX MNXR28674

116. isopentadecanoyl-phosphatidate cytidylyltransferase, EC 2.7.7.41
   CTP + H+ + 1,2-diisopentadecanoyl-sn-glycerol 3-phosphate (13-methyl-tetradecanoyl, iso-C15) => CDP-1,2-diisopentadecanoylglycerol (13-methyl-tetradecanoyl, iso-C15) + Diphosphate  (cytosol)
   Genes: TY21A_RS01120 or WP_000922422.1
   MetaNetX MNXR80504

117. isopentadecanoyl-CDPdiacylglycerolsn-glycerol-3-phosphate 3-phosphatidyltransferase, EC 2.7.8.5
   CDP-1,2-diisopentadecanoylglycerol (13-methyl-tetradecanoyl, iso-C15) + Glycerol 3-phosphate => CMP + H+ + Phosphatidylglycerophosphate (13-methyltetradecanoyl, iso-C15)  (cytosol)
   Genes: TY21A_RS04780 or WP_001160192.1
   MetaNetX MNXR28719

118. isopentadecanoyl-Phosphatidylglycerophosphate phosphohydrolase, EC 3.1.3.27
   H2O + Phosphatidylglycerophosphate (13-methyltetradecanoyl, iso-C15) => Phosphatidylglycerol (13-methyltetradecanoyl, iso-C15) + phosphate  (cytosol)
   Genes: (TY21A_RS12450 or WP_000154063.1) or (WP_000948651.1 or TY21A_RS08295)
   MetaNetX MNXR28725

119. isopentadecanoyl-CDPdiacylglycerol-serine O-phosphatidyltransferase, EC 2.7.8.8
   CDP-1,2-diisopentadecanoylglycerol (13-methyl-tetradecanoyl, iso-C15) + L-serine => CMP + H+ + Phosphatidylserine (13-methyl-tetradecanoyl, iso-C15)  (cytosol)
   Genes: TY21A_RS01300
   MetaNetX MNXR28686

120. isopentadecanoyl-phosphatidylserine decarboxylase, EC 4.1.1.65
   H+ + Phosphatidylserine (13-methyl-tetradecanoyl, iso-C15) => CO2 + Phosphatidylethanolamine (13-methyl-tetradecanoyl, iso-C15)  (cytosol)
   Genes: TY21A_RS22430
   MetaNetX MNXR28692

121. isohexadecanoyl-glycerol-3-phosphate O-acyltransferase, EC 2.3.1.15
   Glycerol 3-phosphate + H+ + fa6coa,Iso-C16:0 CoA Isohexadecanoyl-CoA => 1-isohexadecanoyl-sn-glycerol 3-phosphate (14-methyl-pentadecanoyl, iso-C16) + CoA  (cytosol)
   Genes: (TY21A_RS21095 or WP_001272784.1) or (TY21A_RS08825 and TY21A_RS15910)
   MetaNetX MNXR28667

122. isohexadecanoyl-1-acylglycerol-3-phosphate O-acyltransferase, EC 2.3.1.51
   1-isohexadecanoyl-sn-glycerol 3-phosphate (14-methyl-pentadecanoyl, iso-C16) + fa6coa,Iso-C16:0 CoA Isohexadecanoyl-CoA => CoA + H+ + 1,2-diisohexadecanoyl-sn-glycerol 3-phosphate (14-methyl-pentadecanoyl, iso-C16)  (cytosol)
   Genes: TY21A_RS15740 or WP_000965730.1
   MetaNetX MNXR28676

123. isohexadecanoyl-phosphatidate cytidylyltransferase, EC 2.7.7.41
   CTP + H+ + 1,2-diisohexadecanoyl-sn-glycerol 3-phosphate (14-methyl-pentadecanoyl, iso-C16) => CDP-1,2-diisohexadecanoylglycerol (14-methyl-pentadecanoyl, iso-C16) + Diphosphate  (cytosol)
   Genes: WP_000922422.1 or TY21A_RS01120
   MetaNetX MNXR80506

124. isohexadecanoyl-CDPdiacylglycerolsn-glycerol-3-phosphate 3-phosphatidyltransferase, EC 2.7.8.5
   CDP-1,2-diisohexadecanoylglycerol (14-methyl-pentadecanoyl, iso-C16) + Glycerol 3-phosphate => CMP + H+ + Phosphatidylglycerophosphate (14-methylpentadecanoyl, iso-C16)  (cytosol)
   Genes: TY21A_RS04780 or WP_001160192.1
   MetaNetX MNXR28721

125. isohexadecanoyl-Phosphatidylglycerophosphate phosphohydrolase, EC 3.1.3.27
   H2O + Phosphatidylglycerophosphate (14-methylpentadecanoyl, iso-C16) => Phosphatidylglycerol (14-methylpentadecanoyl, iso-C16) + phosphate  (cytosol)
   Genes: (TY21A_RS12450 or WP_000154063.1) or (WP_000948651.1 or TY21A_RS08295)
   MetaNetX MNXR28727

126. isohexadecanoyl-CDPdiacylglycerol-serine O-phosphatidyltransferase, EC 2.7.8.8
   CDP-1,2-diisohexadecanoylglycerol (14-methyl-pentadecanoyl, iso-C16) + L-serine => CMP + H+ + Phosphatidylserine (14-methyl-pentadecanoyl, iso-C16)  (cytosol)
   Genes: TY21A_RS01300
   MetaNetX MNXR28688

127. isohexadecanoyl-phosphatidylserine decarboxylase, EC 4.1.1.65
   H+ + Phosphatidylserine (14-methyl-pentadecanoyl, iso-C16) => CO2 + Phosphatidylethanolamine (14-methyl-pentadecanoyl, iso-C16)  (cytosol)
   Genes: TY21A_RS22430
   MetaNetX MNXR28694

128. isoheptadecanoyl-glycerol-3-phosphate O-acyltransferase, EC 2.3.1.15
   Glycerol 3-phosphate + fa11coa, Iso-C17:0 CoA Isoheptadecanoyl-CoA => 1-isoheptadecanoyl-sn-glycerol 3-phosphate (15-methyl-hexadecanoyl, iso-C17) + CoA  (cytosol)
   Genes: (WP_001272784.1 or TY21A_RS21095) or (TY21A_RS15910 and TY21A_RS08825)
   MetaNetX MNXR28662

129. isoheptadecanoyl-1-acylglycerol-3-phosphate O-acyltransferase, EC 2.3.1.51
   1-isoheptadecanoyl-sn-glycerol 3-phosphate (15-methyl-hexadecanoyl, iso-C17) + fa11coa, Iso-C17:0 CoA Isoheptadecanoyl-CoA => CoA + 1,2-diisoheptadecanoyl-sn-glycerol 3-phosphate (15-methyl-hexadecanoyl, iso-C17)  (cytosol)
   Genes: WP_000965730.1 or TY21A_RS15740
   MetaNetX MNXR28672

130. isoheptadecanoyl-phosphatidate cytidylyltransferase, EC 2.7.7.41
   CTP + H+ + 1,2-diisoheptadecanoyl-sn-glycerol 3-phosphate (15-methyl-hexadecanoyl, iso-C17) => CDP-1,2-diisoheptadecanoylglycerol (15-methyl-hexadecanoyl, iso-C17) + Diphosphate  (cytosol)
   Genes: WP_000922422.1 or TY21A_RS01120
   MetaNetX MNXR80501

131. isoheptadecanoyl-CDPdiacylglycerolsn-glycerol-3-phosphate 3-phosphatidyltransferase, EC 2.7.8.5
   CDP-1,2-diisoheptadecanoylglycerol (15-methyl-hexadecanoyl, iso-C17) + Glycerol 3-phosphate => CMP + H+ + Phosphatidylglycerophosphate (15-methyl-hexadecanoyl, iso-C17)  (cytosol)
   Genes: TY21A_RS04780 or WP_001160192.1
   MetaNetX MNXR28716

132. isoheptadecanoyl-Phosphatidylglycerophosphate phosphohydrolase, EC 3.1.3.27
   H2O + Phosphatidylglycerophosphate (15-methyl-hexadecanoyl, iso-C17) => Phosphatidylglycerol (15-methyl-hexadecanoyl, iso-C17) + phosphate  (cytosol)
   Genes: (WP_000154063.1 or TY21A_RS12450) or (WP_000948651.1 or TY21A_RS08295)
   MetaNetX MNXR28722

133. isoheptadecanoyl-CDPdiacylglycerol-serine O-phosphatidyltransferase, EC 2.7.8.8
   CDP-1,2-diisoheptadecanoylglycerol (15-methyl-hexadecanoyl, iso-C17) + L-serine => CMP + H+ + Phosphatidylserine (15-methyl-hexadecanoyl, iso-C17)  (cytosol)
   Genes: TY21A_RS01300
   MetaNetX MNXR28683

134. isoheptadecanoyl-phosphatidylserine decarboxylase, EC 4.1.1.65
   H+ + Phosphatidylserine (15-methyl-hexadecanoyl, iso-C17) => CO2 + Phosphatidylethanolamine (15-methyl-hexadecanoyl, iso-C17)  (cytosol)
   Genes: TY21A_RS22430
   MetaNetX MNXR28689

135. Glycerol-3-Phosphate Dehydrogenase (NAD), EC 1.1.1.94
   Glycerol 3-phosphate + NAD+ <=> Dihydroxyacetone phosphate + H+ + NADH  (cytosol)
   Genes: TY21A_RS19465 or TY21A_RS19465
   MetaNetX MNXR2438

136. Alkaline Phosphatase, EC 3.1.3.1
   Dihydroxyacetone phosphate + H2O => glycerone + phosphate  (cytosol)
   Genes: WP_000985571.1 or WP_000217910.1
   MetaNetX MNXR662

137. Acyl-CoA:glycerone-phosphate O-acyltransferase
   Acyl coenzyme A + Dihydroxyacetone phosphate <=> 1-acylglycerone 3-phosphate(2-) + CoA + H+  (cytosol)
   Genes: TY21A_RS20940 or WP_015606296.1

138. glycerol-3-phosphate dehydrogenase (NADP), EC 1.1.1.94
   Glycerol 3-phosphate + NADP+ => Dihydroxyacetone phosphate + H+ + NADPH  (cytosol)
   Genes: TY21A_RS19465 or TY21A_RS19465
   Rhea 11099; KEGG R00844; MetaNetX MNXR99877

139. glycerol-3-phosphate dehydrogenase (ubiquinone-8), EC 1.1.99.5
   Glycerol 3-phosphate + Ubiquinone-8 => Dihydroxyacetone phosphate + Ubiquinol-8  (cytosol)
   Genes: WP_015606283.1
   MetaNetX MNXR69074

140. glycerol-3-phosphate dehydrogenase (menaquinone-8), EC 1.1.99.5
   Glycerol 3-phosphate + Menaquinone 8 => Dihydroxyacetone phosphate + Menaquinol 8  (cytosol)
   Genes: TY21A_RS20315 or ((WP_000667159.1 or TY21A_RS02945) and TY21A_RS02950)
   MetaNetX MNXR26706

141. glycerol-3-phosphate dehydrogenase (demethylmenaquinone-8), EC 1.1.99.5
   2-Demethylmenaquinone 8 + Glycerol 3-phosphate => 2-Demethylmenaquinol 8 + Dihydroxyacetone phosphate  (cytosol)
   Genes: TY21A_RS20315 or ((TY21A_RS02945 or WP_000667159.1) and TY21A_RS02950)
   MetaNetX MNXR69075

142. glycerol 3 phosphate dehydrogenase FAD irreversible
   FAD + Glycerol 3-phosphate => Dihydroxyacetone phosphate + FADH2  (cytosol)
   Genes: (TY21A_RS02945 or WP_000667159.1) or TY21A_RS20315 or TY21A_RS02950 or WP_015606283.1

143. Phosphatidylserine syntase (n-C14:0), EC 2.7.8.8
   CDP-1,2-ditetradecanoylglycerol + L-serine => CMP + H+ + phosphatidylserine (ditetradecanoyl, n-C14:0)  (cytosol)
   Genes: TY21A_RS01300
   MetaNetX MNXR69813

144. Phosphatidylserine decarboxylase (n-C14:0), EC 4.1.1.65
   H+ + phosphatidylserine (ditetradecanoyl, n-C14:0) => CO2 + phosphatidylethanolamine (ditetradecanoyl, n-C14:0)  (cytosol)
   Genes: TY21A_RS22430
   MetaNetX MNXR69802

145. N-Acyl-L-amino-acid amidohydrolase
   N-Acyl-L-amino acid + H2O <=> R total + H+ + L-2-Amino acid  (cytosol)
   Genes: WP_001277830.1

146. CDP-choline:1-alkyl-2-acetylglycerol cholinephosphotransferase
   1-Alkyl-2-acetyl-sn-glycerol + CDPcholine <=> 2-Acetyl-1-alkyl-sn-glycero-3-phosphocholine + CMP + H+  (cytosol)
   Genes: WP_000052221.1

147. 6-carboxyhexanoate-CoA ligase, EC 6.2.1.14
   ATP + CoA + Pimelate => AMP + Pimeloyl-CoA + Diphosphate  (cytosol)
   MetaNetX MNXR1141

148. diacylglycerol kinase (n-C12:0), EC 2.7.1.107
   1,2-Diacyl-sn-glycerol (didodecanoyl, n-C12:0) + ATP => ADP + H+ + 1,2-didodecanoyl-sn-glycerol 3-phosphate  (cytosol)
   Genes: TY21A_RS21100 or WP_000002902.1
   MetaNetX MNXR94179

149. diacylglycerol kinase (n-C14:0), EC 2.7.1.107
   1,2-Diacyl-sn-glycerol (ditetradecanoyl, n-C14:0) + ATP => ADP + H+ + 1,2-ditetradecanoyl-sn-glycerol 3-phosphate  (cytosol)
   Genes: TY21A_RS21100 or WP_000002902.1
   MetaNetX MNXR94180

150. diacylglycerol kinase (n-C14:1), EC 2.7.1.107
   1,2-Diacyl-sn-glycerol (ditetradec-7-enoyl, n-C14:1) + ATP => ADP + H+ + 1,2-ditetradec-7-enoyl-sn-glycerol 3-phosphate  (cytosol)
   Genes: TY21A_RS21100 or WP_000002902.1
   MetaNetX MNXR94181

151. diacylglycerol kinase (n-C16:0), EC 2.7.1.107
   1,2-Diacyl-sn-glycerol (dihexadecanoyl, n-C16:0) + ATP => ADP + H+ + 1,2-dihexadecanoyl-sn-glycerol 3-phosphate  (cytosol)
   Genes: WP_000002902.1 or TY21A_RS21100
   MetaNetX MNXR82117

152. diacylglycerol kinase (n-C16:1), EC 2.7.1.107
   1,2-Diacyl-sn-glycerol (dihexadec-9-enoyl, n-C16:1) + ATP => ADP + H+ + 1,2-dihexadec-9-enoyl-sn-glycerol 3-phosphate  (cytosol)
   Genes: TY21A_RS21100 or WP_000002902.1
   MetaNetX MNXR94182

153. diacylglycerol kinase (n-C18:0), EC 2.7.1.107
   1,2-Diacyl-sn-glycerol (dioctadecanoyl, n-C18:0) + ATP => ADP + H+ + 1,2-dioctadecanoyl-sn-glycerol 3-phosphate  (cytosol)
   Genes: TY21A_RS21100 or WP_000002902.1
   MetaNetX MNXR94183

154. diacylglycerol kinase (n-C18:1), EC 2.7.1.107
   1,2-Diacyl-sn-glycerol (dioctadec-11-enoyl, n-C18:1) + ATP => ADP + H+ + 1,2-dioctadec-11-enoyl-sn-glycerol 3-phosphate  (cytosol)
   Genes: WP_000002902.1 or TY21A_RS21100
   MetaNetX MNXR94184

155. Ethanolamine-Phosphate Cytidylyltransferase, EC 2.7.7.14
   (2-Aminoethyl)phosphonate + CTP + H+ => CMP-2-aminoethylphosphonate + Diphosphate  (cytosol)
   Genes: TY21A_RS11360

156. Glycerophosphodiester Phosphodiesterase (Glycerophosphocholine), EC 3.1.4.2, 3.1.4.46
   sn-Glycero-3-phosphocholine + H2O => Choline + Glycerol 3-phosphate + H+  (cytosol)
   Genes: (WP_015606277.1 or TY21A_RS20220 or WP_000858949.1) or TY21A_RS02960
   Rhea 16064; KEGG R01030; MetaNetX MNXR100410

157. Choline dehydrogenase (NADP)
   Choline + NADP+ <=> betaine aldehyde + H+ + NADPH  (cytosol)
   Genes: WP_000864933.1 or WP_000787713.1 or TY21A_RS07580 or TY21A_RS08485

158. Phosphatidylcholine:Sterol O-Acyltransferase, EC 2.3.1.43
   cholesterol + Phosphatidylcholine => lysophosphatidylcholine + cholesterol ester  (cytosol)
   Genes: WP_000118943.1 or TY21A_RS10690
   Rhea 21207; KEGG R02114

159. Lysolecithin 2,3-acylmutase
   2-Acyl-Sn-Glycero-3-Phosphocholine <=> lysophosphatidylcholine  (cytosol)
   Genes: TY21A_RS16330 or WP_000071169.1

160. anteisoheptadecanoyl-Diacylglycerol kinase, EC 2.7.1.107
   1,2-Dianteisoheptadecanoyl-sn-glycerol + ATP => ADP + H+ + 1,2-dianteisoheptadecanoyl-sn-glycerol 3-phosphate (14-methyl-hexadecanoyl, anteiso-C17)  (cytosol)
   Genes: TY21A_RS21100 or WP_000002902.1
   MetaNetX MNXR28711

161. anteisopentadecanoyl-Diacylglycerol kinase, EC 2.7.1.107
   1,2-Dianteisopentadecanoyl-sn-glycerol + ATP => ADP + H+ + 1,2-dianteisopentadecanoyl-sn-glycerol 3-phosphate (12-methyl-tetradecanoyl, anteiso-C15)  (cytosol)
   Genes: WP_000002902.1 or TY21A_RS21100
   MetaNetX MNXR28714

162. isoheptadecanoyl-Diacylglycerol kinase, EC 2.7.1.107
   1,2-Diisoheptadecanoyl-sn-glycerol + ATP => ADP + H+ + 1,2-diisoheptadecanoyl-sn-glycerol 3-phosphate (15-methyl-hexadecanoyl, iso-C17)  (cytosol)
   Genes: WP_000002902.1 or TY21A_RS21100
   MetaNetX MNXR28710

163. isohexadecanoyl-Diacylglycerol kinase, EC 2.7.1.107
   1,2-Diisohexadecanoyl-sn-glycerol + ATP => ADP + H+ + 1,2-diisohexadecanoyl-sn-glycerol 3-phosphate (14-methyl-pentadecanoyl, iso-C16)  (cytosol)
   Genes: WP_000002902.1 or TY21A_RS21100
   MetaNetX MNXR28715

164. isopentadecanoyl-Diacylglycerol kinase, EC 2.7.1.107
   1,2-Diisopentadecanoyl-sn-glycerol + ATP => ADP + H+ + 1,2-diisopentadecanoyl-sn-glycerol 3-phosphate (13-methyl-tetradecanoyl, iso-C15)  (cytosol)
   Genes: WP_000002902.1 or TY21A_RS21100
   MetaNetX MNXR28713

165. isotetradecanoyl-Diacylglycerol kinase, EC 2.7.1.107
   1,2-Diisotetradecanoyl-sn-glycerol + ATP => ADP + H+ + 1,2-diisotetradecanoyl-sn-glycerol 3-phosphate (12-methyl-tridecanoyl, iso-C14)  (cytosol)
   Genes: WP_000002902.1 or TY21A_RS21100
   MetaNetX MNXR28712

166. Lysophospholipase L1 (2-acylglycerophosphoethanolamine, n-C12:0), EC 3.1.1.5
   1-Acyl-sn-glycero-3-phosphoethanolamine (n-C12:0) + H2O => laurate + sn-Glycero-3-phosphoethanolamine + H+  (cytosol)
   Genes: WP_000487681.1 or TY21A_RS16990
   MetaNetX MNXR94194

167. Glycerophosphodiester phosphodiesterase (Glycerophosphoethanolamine), EC 3.1.4.46
   sn-Glycero-3-phosphoethanolamine + H2O => Ethanolamine + Glycerol 3-phosphate + H+  (cytosol)
   Genes: (WP_000858949.1 or TY21A_RS20220 or WP_015606277.1) or TY21A_RS02960
   MetaNetX MNXR2803

168. Lysophospholipase L1 (2-acylglycerophosphoethanolamine, n-C14:0), EC 3.1.1.5
   1-Acyl-sn-glycero-3-phosphoethanolamine (n-C14:0) + H2O => sn-Glycero-3-phosphoethanolamine + H+ + tetradecanoate (n-C14:0)  (cytosol)
   Genes: TY21A_RS16990 or WP_000487681.1
   MetaNetX MNXR3277

169. Lysophospholipase L1 (2-acylglycerophosphoethanolamine, n-C14:1), EC 3.1.1.5
   1-Acyl-sn-glycero-3-phosphoethanolamine (n-C14:1) + H2O => sn-Glycero-3-phosphoethanolamine + H+ + tetradecenoate (n-C14:1)  (cytosol)
   Genes: TY21A_RS16990 or WP_000487681.1
   MetaNetX MNXR94195

170. Lysophospholipase L1 (2-acylglycerophosphoethanolamine, n-C16:0), EC 3.1.1.5
   1-Acyl-sn-glycero-3-phosphoethanolamine (n-C16:0) + H2O => sn-Glycero-3-phosphoethanolamine + H+ + Hexadecanoate (n-C16:0)  (cytosol)
   Genes: WP_000487681.1 or TY21A_RS16990
   MetaNetX MNXR3279

171. Lysophospholipase L1 (2-acylglycerophosphoethanolamine, n-C16:1), EC 3.1.1.5
   1-Acyl-sn-glycero-3-phosphoethanolamine (n-C16:1) + H2O => sn-Glycero-3-phosphoethanolamine + H+ + Hexadecenoate (n-C16:1)  (cytosol)
   Genes: TY21A_RS16990 or WP_000487681.1
   MetaNetX MNXR94196

172. Lysophospholipase L1 (2-acylglycerophosphoethanolamine, n-C18:0), EC 3.1.1.5
   1-Acyl-sn-glycero-3-phosphoethanolamine (n-C18:0) + H2O => sn-Glycero-3-phosphoethanolamine + H+ + octadecanoate (n-C18:0)  (cytosol)
   Genes: TY21A_RS16990 or WP_000487681.1
   MetaNetX MNXR80382

173. Lysophospholipase L1 (2-acylglycerophosphoethanolamine, n-C18:1), EC 3.1.1.5
   1-Acyl-sn-glycero-3-phosphoethanolamine (n-C18:1) + H2O => sn-Glycero-3-phosphoethanolamine + H+ + octadecenoate (n-C18:1)  (cytosol)
   Genes: TY21A_RS16990 or WP_000487681.1
   MetaNetX MNXR80383

174. Lysophospholipase L1 (2-acylglycerophosphoglycerol, n-C12:0), EC 3.1.1.5
   1-Acyl-sn-glycero-3-phosphoglycerol (n-C12:0) + H2O => laurate + Glycerophosphoglycerol + H+  (cytosol)
   Genes: WP_000487681.1 or TY21A_RS16990
   MetaNetX MNXR94197

175. Glycerophosphodiester phosphodiesterase (Glycerophosphoglycerol), EC 3.1.4.46
   Glycerophosphoglycerol + H2O => Glycerol 3-phosphate + Glycerol + H+  (cytosol)
   Genes: (WP_015606277.1 or WP_000858949.1 or TY21A_RS20220) or TY21A_RS02960
   MetaNetX MNXR69183

176. Lysophospholipase L1 (2-acylglycerophosphoglycerol, n-C14:0), EC 3.1.1.5
   1-Acyl-sn-glycero-3-phosphoglycerol (n-C14:0) + H2O => Glycerophosphoglycerol + H+ + tetradecanoate (n-C14:0)  (cytosol)
   Genes: TY21A_RS16990 or WP_000487681.1
   MetaNetX MNXR94198

177. Lysophospholipase L1 (2-acylglycerophosphoglycerol, n-C14:1), EC 3.1.1.5
   1-Acyl-sn-glycero-3-phosphoglycerol (n-C14:1) + H2O => Glycerophosphoglycerol + H+ + tetradecenoate (n-C14:1)  (cytosol)
   Genes: WP_000487681.1 or TY21A_RS16990
   MetaNetX MNXR94199

178. Lysophospholipase L1 (2-acylglycerophosphoglycerol, n-C16:0), EC 3.1.1.5
   1-Acyl-sn-glycero-3-phosphoglycerol (n-C16:0) + H2O => Glycerophosphoglycerol + H+ + Hexadecanoate (n-C16:0)  (cytosol)
   Genes: TY21A_RS16990 or WP_000487681.1
   MetaNetX MNXR94200

179. Lysophospholipase L1 (2-acylglycerophosphoglycerol, n-C16:1), EC 3.1.1.5
   1-Acyl-sn-glycero-3-phosphoglycerol (n-C16:1) + H2O => Glycerophosphoglycerol + H+ + Hexadecenoate (n-C16:1)  (cytosol)
   Genes: WP_000487681.1 or TY21A_RS16990
   MetaNetX MNXR94201

180. Lysophospholipase L1 (2-acylglycerophosphoglycerol, n-C18:0), EC 3.1.1.5
   1-Acyl-sn-glycero-3-phosphoglycerol (n-C18:0) + H2O => Glycerophosphoglycerol + H+ + octadecanoate (n-C18:0)  (cytosol)
   Genes: TY21A_RS16990 or WP_000487681.1
   MetaNetX MNXR94202

181. Lysophospholipase L1 (2-acylglycerophosphoglycerol, n-C18:1), EC 3.1.1.5
   1-Acyl-sn-glycero-3-phosphoglycerol (n-C18:1) + H2O => Glycerophosphoglycerol + H+ + octadecenoate (n-C18:1)  (cytosol)
   Genes: WP_000487681.1 or TY21A_RS16990
   MetaNetX MNXR69346

182. Lysophospholipase L2 (2-acylglycerophosphotidate, n-C12:0), EC 3.1.1.5
   2-dodecanoyl-sn-glycerol 3-phosphate + H2O => laurate + Glycerol 3-phosphate + 2 H+  (cytosol)
   Genes: WP_000487681.1 or TY21A_RS16990
   MetaNetX MNXR69347

183. Lysophospholipase L2 (2-acylglycerophosphotidate, n-C14:0), EC 3.1.1.5
   2-tetradecanoyl-sn-glycerol 3-phosphate + H2O => Glycerol 3-phosphate + 2 H+ + tetradecanoate (n-C14:0)  (cytosol)
   Genes: TY21A_RS16990 or WP_000487681.1
   MetaNetX MNXR69348

184. Lysophospholipase L2 (2-acylglycerophosphotidate, n-C14:1), EC 3.1.1.5
   2-tetradec-7-enoyl-sn-glycerol 3-phosphate + H2O => Glycerol 3-phosphate + 2 H+ + tetradecenoate (n-C14:1)  (cytosol)
   Genes: WP_000487681.1 or TY21A_RS16990
   MetaNetX MNXR69349

185. Lysophospholipase L2 (2-acylglycerophosphotidate, n-C16:0), EC 3.1.1.5
   2-hexadecanoyl-sn-glycerol 3-phosphate + H2O => Glycerol 3-phosphate + 2 H+ + Hexadecanoate (n-C16:0)  (cytosol)
   Genes: TY21A_RS16990 or WP_000487681.1
   MetaNetX MNXR83224

186. Lysophospholipase L2 (2-acylglycerophosphotidate, n-C16:1), EC 3.1.1.5
   2-hexadec-9-enoyl-sn-glycerol 3-phosphate + H2O => Glycerol 3-phosphate + 2 H+ + Hexadecenoate (n-C16:1)  (cytosol)
   Genes: WP_000487681.1 or TY21A_RS16990
   MetaNetX MNXR80385

187. Lysophospholipase L2 (2-acylglycerophosphotidate, n-C18:0), EC 3.1.1.5
   2-octadecanoyl-sn-glycerol 3-phosphate + H2O => Glycerol 3-phosphate + 2 H+ + octadecanoate (n-C18:0)  (cytosol)
   Genes: WP_000487681.1 or TY21A_RS16990
   MetaNetX MNXR83225

188. Lysophospholipase L2 (2-acylglycerophosphotidate, n-C18:1), EC 3.1.1.5
   2-octadec-11-enoyl-sn-glycerol 3-phosphate + H2O => Glycerol 3-phosphate + 2 H+ + octadecenoate (n-C18:1)  (cytosol)
   Genes: WP_000487681.1 or TY21A_RS16990
   MetaNetX MNXR69352

189. Lysophospholipase L2 (2-acylglycerophosphoethanolamine, n-C12:0), EC 3.1.1.5
   2-Acyl-sn-glycero-3-phosphoethanolamine (n-C12:0) + H2O => laurate + sn-Glycero-3-phosphoethanolamine + H+  (cytosol)
   Genes: TY21A_RS16990 or WP_000487681.1
   MetaNetX MNXR94217

190. Lysophospholipase L2 (2-acylglycerophosphoethanolamine, n-C14:0), EC 3.1.1.5
   2-Acyl-sn-glycero-3-phosphoethanolamine (n-C14:0) + H2O => sn-Glycero-3-phosphoethanolamine + H+ + tetradecanoate (n-C14:0)  (cytosol)
   Genes: WP_000487681.1 or TY21A_RS16990
   MetaNetX MNXR3312

191. Lysophospholipase L2 (2-acylglycerophosphoethanolamine, n-C14:1), EC 3.1.1.5
   2-Acyl-sn-glycero-3-phosphoethanolamine (n-C14:1) + H2O => sn-Glycero-3-phosphoethanolamine + H+ + tetradecenoate (n-C14:1)  (cytosol)
   Genes: WP_000487681.1 or TY21A_RS16990
   MetaNetX MNXR94218

192. Lysophospholipase L2 (2-acylglycerophosphoethanolamine, n-C16:0), EC 3.1.1.5
   2-Acyl-sn-glycero-3-phosphoethanolamine (n-C16:0) + H2O => sn-Glycero-3-phosphoethanolamine + H+ + Hexadecanoate (n-C16:0)  (cytosol)
   Genes: WP_000487681.1 or TY21A_RS16990
   MetaNetX MNXR69370

193. Lysophospholipase L2 (2-acylglycerophosphoethanolamine, n-C16:1), EC 3.1.1.5
   2-Acyl-sn-glycero-3-phosphoethanolamine (n-C16:1) + H2O => sn-Glycero-3-phosphoethanolamine + H+ + Hexadecenoate (n-C16:1)  (cytosol)
   Genes: WP_000487681.1 or TY21A_RS16990
   MetaNetX MNXR94219

194. Lysophospholipase L2 (2-acylglycerophosphoethanolamine, n-C18:0), EC 3.1.1.5
   2-Acyl-sn-glycero-3-phosphoethanolamine (n-C18:0) + H2O => sn-Glycero-3-phosphoethanolamine + H+ + octadecanoate (n-C18:0)  (cytosol)
   Genes: TY21A_RS16990 or WP_000487681.1
   MetaNetX MNXR69371

195. Lysophospholipase L2 (2-acylglycerophosphoethanolamine, n-C18:1), EC 3.1.1.5
   2-Acyl-sn-glycero-3-phosphoethanolamine (n-C18:1) + H2O => sn-Glycero-3-phosphoethanolamine + H+ + octadecenoate (n-C18:1)  (cytosol)
   Genes: WP_000487681.1 or TY21A_RS16990
   MetaNetX MNXR94220

196. Lysophospholipase L2 (2-acylglycerophosphoglycerol, n-C12:0), EC 3.1.1.5
   2-Acyl-sn-glycero-3-phosphoglycerol (n-C12:0) + H2O => laurate + Glycerophosphoglycerol + H+  (cytosol)
   Genes: WP_000487681.1 or TY21A_RS16990
   MetaNetX MNXR94221

197. Lysophospholipase L2 (2-acylglycerophosphoglycerol, n-C14:0), EC 3.1.1.5
   2-Acyl-sn-glycero-3-phosphoglycerol (n-C14:0) + H2O => Glycerophosphoglycerol + H+ + tetradecanoate (n-C14:0)  (cytosol)
   Genes: WP_000487681.1 or TY21A_RS16990
   MetaNetX MNXR94222

198. Lysophospholipase L2 (2-acylglycerophosphoglycerol, n-C14:1), EC 3.1.1.5
   2-Acyl-sn-glycero-3-phosphoglycerol (n-C14:1) + H2O => Glycerophosphoglycerol + H+ + tetradecenoate (n-C14:1)  (cytosol)
   Genes: TY21A_RS16990 or WP_000487681.1
   MetaNetX MNXR94223

199. Lysophospholipase L2 (2-acylglycerophosphoglycerol, n-C16:0), EC 3.1.1.5
   2-Acyl-sn-glycero-3-phosphoglycerol (n-C16:0) + H2O => Glycerophosphoglycerol + H+ + Hexadecanoate (n-C16:0)  (cytosol)
   Genes: WP_000487681.1 or TY21A_RS16990
   MetaNetX MNXR94224

200. Lysophospholipase L2 (2-acylglycerophosphoglycerol, n-C16:1), EC 3.1.1.5
   2-Acyl-sn-glycero-3-phosphoglycerol (n-C16:1) + H2O => Glycerophosphoglycerol + H+ + Hexadecenoate (n-C16:1)  (cytosol)
   Genes: TY21A_RS16990 or WP_000487681.1
   MetaNetX MNXR94225

201. Lysophospholipase L2 (2-acylglycerophosphoglycerol, n-C18:0), EC 3.1.1.5
   2-Acyl-sn-glycero-3-phosphoglycerol (n-C18:0) + H2O => Glycerophosphoglycerol + H+ + octadecanoate (n-C18:0)  (cytosol)
   Genes: WP_000487681.1 or TY21A_RS16990
   MetaNetX MNXR94226

202. Lysophospholipase L2 (2-acylglycerophosphoglycerol, n-C18:1), EC 3.1.1.5
   2-Acyl-sn-glycero-3-phosphoglycerol (n-C18:1) + H2O => Glycerophosphoglycerol + H+ + octadecenoate (n-C18:1)  (cytosol)
   Genes: WP_000487681.1 or TY21A_RS16990
   MetaNetX MNXR94227

203. Serine-phosphoethanolamine ethanolaminephosphohydrolase
   H2O + Serine phosphoethanolamine <=> O-phosphonatoethanaminium(1-) + H+ + L-serine  (cytosol)
   Genes: TY21A_RS15790

204. Phosphoethanolamine Cytidyltransferase, EC 2.7.7.14
   CTP + O-phosphonatoethanaminium(1-) + H+ => CDP-ethanolamine(1-) + Diphosphate  (cytosol)
   Genes: TY21A_RS11360
   Rhea 24595; KEGG R02038; MetaNetX MNXR102498

205. Alkyl Acylglycerol Phosphoethanolamine Transferase
   1-alkyl 2-acylglycerol + CDP-ethanolamine(1-) + H+ => 1-alkyl 2-acylglycerol 3-phosphoethanolamine + CMP + H2O  (cytosol)
   Genes: TY21A_RS00650 or WP_000964138.1

206. S-Adenosyl-L-Methionine:Ethanolamine-Phosphate N-Methyltransferase, EC 2.1.1.103
   S-Adenosyl-L-methionine + O-phosphonatoethanaminium(1-) <=> N-methylethanolaminium phosphate(1-) + S-Adenosyl-L-homocysteine + H+  (cytosol)
   Genes: WP_000138976.1
   KEGG R02037; MetaNetX MNXR105345

207. CTP:N-methylethanolamine-phosphate cytidylyltransferase
   N-methylethanolaminium phosphate(1-) + CTP + H+ <=> CDP-N-methylethanolamine + Diphosphate  (cytosol)
   Genes: TY21A_RS14400 or WP_000741649.1

Subsystem: Glycerophospholipid metabolism